One subsystem of 1496.3066.PATRIC.KEGGprot.bhi (csbl/cdifficile_diet_interactions), a genome-scale metabolic model of an organism or community that the file does not name: 3 reactions and 2 genes.
The model file names no subsystems; reactions are grouped by the subsystem or pathway that their identifiers have in BiGG, VMH, KEGG or MetaCyc, so a group may be only a fragment of its pathway.
Identifiers like aber:BSR55_07220 are KEGG genes, often of other species, which seem to stand in for this genome's matching genes.

1. 5-fluoromuconolactone lactonohydrolase, EC 3.1.1.45
   5-Fluoromuconolactone + H2O ⇌ F- + 2 H+ + Maleylacetate  (cytosol)
   Genes: aber:BSR55_07220

2. 4-fluoromuconolactone lactonohydrolase, EC 3.1.1.45
   4-Fluoromuconolactone + H2O ⇌ 2 H+ + F- + Maleylacetate  (cytosol)
   Genes: aber:BSR55_07220

3. 4-fluoromuconolactone lyase (decyclizing), EC 5.5.1.1
   4-Fluoromuconolactone → 3-Fluoro-cis,cis-muconate + H+  (cytosol)
   Genes: bkw:BkAM31D_16425

Subsystem: Fluorobenzoate degradation